Generic genome-scale metabolic model of Homo sapiens (QuantitativeBiology/ai-hackathon-humangem): genome-scale metabolic model of Homo sapiens
File medium-f909285bf9042a1c_human2-2.1.1_P1.xml.gz in the GitHub repository QuantitativeBiology/ai-hackathon-humangem.
note: Genome-scale metabolic models are valuable tools to study metabolism and provide a scaffold for the integrative analysis of omics data. This is the latest version of Human-GEM, which is a genome-scale metabolic model of a generic human cell. The objective of Human-GEM is to serve as a community model for enabling integrative and mechanistic studies of human metabolism.
release_status: release candidate (P1 per D11; built before T1)
model_id: medium-f909285bf9042a1c
medium: M2(f=1) RPMI+pyruvate
medium_source_tier: attribution:8;onboarded_sensitivity:1
git_commit: b200324e1cd2eb5a760e6213f188eb33fa0dc7ac
input_shas: {"data/Human-GEM-main/data/metabolicTasks/metabolicTasks_Essential.txt": "d0c58503fc44d1eb49ea1b89f4cc90930a06bcd2c3972083c0986cfb126a0f18", "data/Human-GEM-main/model/Human-GEM.xml": "dc0efd8009a8b680bde7040440f2e3592027dd118833445092ebd8d7bc425ddf", "data/depmap/Model.csv": "65eb1895800e71a963a3ab56e5d08c8d006cb0d9e7aa68f7e34a3810a2a3cbc7", "results/m6/scores/line_assignment.tsv": "ab0faa7b5b4e8f2638fa814d20a967f53edde7b82baa792d1dd3f9807e734858", "results/m6/scores/w3_mev.tsv": "4fe6bb5a8dc5f4cb22319287ccb9749cf267674bc22f215240058f236331fefd", "results/m6/sweeps/catalog.tsv": "c7b906bf2b31340fcab1f5ac0510a2916bcaadc822383a0125911048721d9cb2", "results/m6/sweeps/ratio_r_human2.parquet": "6567160983d0f6d86eb3b365be7ac9278f868fe0e1959ccd040577d82a47753c", "results/w2/controls/line_sweeps.tsv": "404018a7ec576e3dcb1d0467f758dcf9653715e286636c5ee5119f5cb21af42e", "results/w2/floor/floor.tsv": "7f6f44ddbd1d82944560d7815f520bc904d41430d945d34d412e8da72434a4b2", "results/w2/floor/floor_mult.tsv": "c691d206f1c1b33ed5668b3e82b1ea71f10eee5f9927e2a7127300d4fbbc5e7b", "results/w2/floor/requirements.tsv": "8365032f180e4dd050ceeca50abae69f7211da5d52f5decb56c40dba2f5b74cc", "results/w2/ko/ratio_r_human2.parquet": "53b606cb2bd24f6e239e886a8858934c69a5f99b004541404db401fe423ae4a9", "results/w2/media_library/compositions.tsv": "1ae56834254ba1991d25461e1d950962e00f6cd23a5f2ce0c72832d2b2cd8326", "results/w2/media_library/exchange_map.tsv": "b38111abb246e55955b4ca6b65869a3d8e0d84136
repaired_reactions: none (generic parent; no context family, nothing pruned or re-opened)

The model has 12748 reactions, 8374 metabolites and 2870 genes. Metabolites by compartment: cytosol 3298, extracellular 1654, endoplasmic reticulum 968, mitochondria 931, peroxisome 502, lysosome 449, Golgi apparatus 358, nucleus 212, inner mitochondria 2.

Subsystems (reactions, genes):
- Transport reactions: 4018, 538
- Exchange/demand reactions: 1652, 0
- Drug metabolism: 572, 54
- Fatty acid oxidation: 437, 70
- Peptide metabolism: 251, 6
- Bile acid biosynthesis: 233, 87
- Formation and hydrolysis of cholesterol esters: 179, 4
- Leukotriene metabolism: 170, 180
- Isolated: 155, 509
- Phenylalanine, tyrosine and tryptophan biosynthesis: 155, 120
- Xenobiotics metabolism: 155, 106
- Arachidonic acid metabolism: 138, 105
- Carnitine shuttle (endoplasmic reticular): 131, 6
- Nucleotide metabolism: 125, 148
- Sphingolipid metabolism: 125, 118
- Carnitine shuttle (mitochondrial): 112, 7
- Purine metabolism: 109, 130
- Glycerophospholipid metabolism: 103, 108
- Arginine and proline metabolism: 98, 56
- N-glycan metabolism: 95, 69
- Retinol metabolism: 94, 122
- Inositol phosphate metabolism: 93, 99
- Steroid metabolism: 90, 62
- Miscellaneous: 81, 104
- Tyrosine metabolism: 77, 50
- Glycerolipid metabolism: 76, 64
- Keratan sulfate degradation: 76, 13
- Pyrimidine metabolism: 76, 63
- Fatty acid biosynthesis: 75, 26
- Omega-3 fatty acid metabolism: 74, 52
- Acyl-CoA hydrolysis: 68, 9
- Fatty acid activation (cytosolic): 67, 14
- Prostaglandin biosynthesis: 67, 48
- Estrogen metabolism: 66, 65
- Folate metabolism: 64, 18
- Glycine, serine and threonine metabolism: 60, 57
- Eicosanoid metabolism: 59, 41
- Omega-6 fatty acid metabolism: 59, 38
- Keratan sulfate biosynthesis: 59, 21
- Carnitine shuttle (cytosolic): 57, 3
- Beta oxidation of even-chain fatty acids (mitochondrial): 57, 15
- Fatty acid activation (endoplasmic reticular): 55, 10
- Cholesterol metabolism: 53, 30
- Valine, leucine, and isoleucine metabolism: 52, 57
- Glycosphingolipid biosynthesis-lacto and neolacto series: 51, 27
- Pool reactions: 48, 11
- Beta oxidation of even-chain fatty acids (peroxisomal): 48, 10
- Cysteine and methionine metabolism: 46, 42
- Blood group biosynthesis: 45, 20
- Chondroitin / heparan sulfate biosynthesis: 45, 43
- Chondroitin sulfate degradation: 44, 16
- Fatty acid metabolism: 44, 10
- Vitamin E metabolism: 43, 81
- Glycolysis / Gluconeogenesis: 43, 69
- Lysine metabolism: 42, 50
- Alanine, aspartate and glutamate metabolism: 42, 35
- Starch and sucrose metabolism: 38, 28
- Beta oxidation of odd-chain fatty acids (mitochondrial): 38, 11
- Beta oxidation of unsaturated fatty acids (n-9) (peroxisomal): 38, 9
- Amino sugar and nucleotide sugar metabolism: 38, 31
- Glycosphingolipid biosynthesis-ganglio series: 37, 25
- Nicotinate and nicotinamide metabolism: 36, 43
- Androgen metabolism: 36, 22
- Linoleate metabolism: 35, 59
- Protein degradation: 35, 18
- Tricarboxylic acid cycle and glyoxylate/dicarboxylate metabolism: 34, 44
- Bile acid recycling: 33, 16
- Pyruvate metabolism: 32, 44
- Fatty acid biosynthesis (even-chain): 32, 6
- Fatty acid biosynthesis (unsaturated): 32, 15
- Glycosylphosphatidylinositol (GPI)-anchor biosynthesis: 31, 27
- Heparan sulfate degradation: 30, 13
- Fatty acid biosynthesis (odd-chain): 29, 1
- Porphyrin metabolism: 28, 22
- Cholesterol biosynthesis 1 (Bloch pathway): 27, 19
- Biopterin metabolism: 27, 12
- Vitamin D metabolism: 26, 8
- Pentose phosphate pathway: 26, 25
- Propanoate metabolism: 25, 31
- Glycosphingolipid metabolism: 25, 60
- Pantothenate and CoA metabolism: 25, 13
- Protein assembly: 24, 13
- Fructose and mannose metabolism: 23, 27
- Metabolism of other amino acids: 23, 27
- Beta oxidation of poly-unsaturated fatty acids (mitochondrial): 22, 8
- Beta oxidation of unsaturated fatty acids (n-9) (mitochondrial): 21, 12
- Aminoacyl-tRNA biosynthesis: 21, 21
- Acylglycerides metabolism: 20, 37
- Phosphatidylinositol phosphate metabolism: 20, 21
- Fatty acid elongation (even-chain): 20, 15
- Beta oxidation of phytanic acid (peroxisomal): 20, 14
- Histidine metabolism: 20, 43
- Serotonin and melatonin biosynthesis: 20, 41
- Galactose metabolism: 19, 22
- O-glycan metabolism: 19, 31
- Terpenoid backbone biosynthesis: 18, 15
- Beta oxidation of di-unsaturated fatty acids (n-6) (peroxisomal): 18, 10
- Beta oxidation of di-unsaturated fatty acids (n-6) (mitochondrial): 18, 13
- Artificial reactions: 17, 0
- Tryptophan metabolism: 17, 21
- Beta oxidation of unsaturated fatty acids (n-7) (mitochondrial): 17, 12
- Glutathione metabolism: 17, 32
- Beta-alanine metabolism: 16, 18
- Ether lipid metabolism: 16, 42
- Cholesterol biosynthesis 3 (Kandustch-Russell pathway): 16, 9
- Pentose and glucuronate interconversions: 16, 10
- Ascorbate and aldarate metabolism: 15, 10
- Sulfur metabolism: 14, 25
- Beta oxidation of branched-chain fatty acids (mitochondrial): 13, 9
- Biotin metabolism: 12, 2
- Butanoate metabolism: 12, 16
- Fatty acid elongation (odd-chain): 12, 15
- Fatty acid desaturation (even-chain): 12, 5
- Dietary fiber binding: 12, 0
- Glycosphingolipid biosynthesis-globo series: 11, 14
- Glucocorticoid biosynthesis: 11, 8
- Vitamin B6 metabolism: 11, 7
- Ubiquinone synthesis: 10, 3
- Vitamin A metabolism: 10, 7
- ROS detoxification: 10, 4
- Oxidative phosphorylation: 10, 101
- C5-branched dibasic acid metabolism: 9, 6
- Carnitine shuttle (peroxisomal): 8, 6
- Beta oxidation of unsaturated fatty acids (n-7) (peroxisomal): 8, 9
- Protein modification: 8, 8
- Thiamine metabolism: 7, 6
- Riboflavin metabolism: 7, 9
- Phenylalanine metabolism: 6, 3
- Lipoic acid metabolism: 5, 11
- Cholesterol biosynthesis 2: 4, 3
- Ubiquinone and other terpenoid-quinone biosynthesis: 4, 1
- Heme degradation: 3, 3
- Vitamin B12 metabolism: 3, 2
- Alkaloids biosynthesis: 2, 0
- Vitamin C metabolism: 2, 3
- Fatty acid desaturation (odd-chain): 2, 2
- Vitamin B2 metabolism: 2, 2
- Hippurate metabolism: 2, 0
- octane oxidation: 2, 3
- Toluene degradation: 2, 1
- Insect hormone biosynthesis: 2, 1
- Urea cycle: 1, 0
- Beta oxidation of odd-chain fatty acids (peroxisomal): 1, 0
- Glyoxylate and dicarboxylate metabolism: 1, 2
- Triacylglycerol synthesis: 1, 0
- Fatty acid degradation: 1, 1

Biomass reaction alanine to biomass conversion: alanine [cytosol] + arginine [cytosol] + asparagine [cytosol] + aspartate [cytosol] + cholesterol [cytosol] + cholesterol-ester pool [endoplasmic reticulum] + CL pool [cytosol] + cofactors and vitamins [cytosol] + cysteine [cytosol] + DNA [nucleus] + DNA-5-methylcytosine [nucleus] + glutamate [cytosol] + glutamine [cytosol] + glycine [cytosol] + histidine [cytosol] + isoleucine [cytosol] + leucine [cytosol] + lipid droplet [cytosol] + lysine [cytosol] + methionine [cytosol] + phenylalanine [cytosol] + phosphatidate-LD-TAG pool [cytosol] + PI pool [cytosol] + proline [cytosol] + RNA [cytosol] + serine [cytosol] + SM pool [cytosol] + threonine [cytosol] + tryptophan [cytosol] + tyrosine [cytosol] + valine [cytosol] + glycogen [cytosol] => biomass [cytosol]

Biomass reaction Generic Human Biomass Reaction: 0.505626 alanine [cytosol] + 0.35926 arginine [cytosol] + 0.279425 asparagine [cytosol] + 0.352607 aspartate [cytosol] + 20.7045 ATP [cytosol] + 0.020401 cholesterol [cytosol] + 0.011658 CL pool [cytosol] + 0.039036 CTP [cytosol] + 0.046571 cysteine [cytosol] + 0.013183 dATP [nucleus] + 0.009442 dCTP [nucleus] + 0.009898 dGTP [nucleus] + 0.013091 dTTP [nucleus] + 0.275194 glucose-6-phosphate [cytosol] + 0.385872 glutamate [cytosol] + 0.325996 glutamine [cytosol] + 0.538891 glycine [cytosol] + 0.036117 GTP [cytosol] + 20.6508 H2O [cytosol] + 0.126406 histidine [cytosol] + 0.286078 isoleucine [cytosol] + 0.545544 leucine [cytosol] + 0.592114 lysine [cytosol] + 0.153018 methionine [cytosol] + 0.154463 PC-LD pool [cytosol] + 0.055374 PE-LD pool [cytosol] + 0.002914 PG-CL pool [cytosol] + 0.259466 phenylalanine [cytosol] + 0.023315 PI pool [cytosol] + 0.412484 proline [cytosol] + 0.005829 PS-LD pool [cytosol] + 0.392525 serine [cytosol] + 0.017486 SM pool [cytosol] + 0.31269 threonine [cytosol] + 0.013306 tryptophan [cytosol] + 0.159671 tyrosine [cytosol] + 0.053446 UTP [cytosol] + 0.352607 valine [cytosol] => 20.6508 ADP [cytosol] + 20.6508 H+ [cytosol] + 20.6508 Pi [cytosol] + biomass [cytosol]